Organism: Providencia stuartii ATCC 25827
Category: Metabolite Pathway / Metabolic
Propagated by homology from SMP0000814

Description:
E. coli is able to utilize L-ascorbate (vitamin C) as the sole source of carbon under anaerobic and aerobic conditions. Ascorbic acid in the cytoplasm is processed through a spontaneous reaction with a hydrogen ion and hydrogen peroxide, producing water, dehydroascorbic acid and ascorbic acid. Dehydroascorbic acid reacts with water spontaneously producing an isomer, dehydroascorbate (bicyclic form). The compound then loses a hydrogen ion resulting in a 2,3-Diketo-L-gulonate which is then reduced through a NADH dependent 2,3 diketo-L-gulonate reductase, releasing a NAD and 3-Dehydro-L-gulonate. 3-Dehydro-L-gulonate is phosphorylated through an ATP mediated L-xylulose/3-keto-L-gulonate kinase resulting in an ADP, hydrogen ion and a 3-Keto-L-gulonate 6 phosphate. L-ascorbate can also be imported and converted to L-ascorbate-6-phosphate by the L-ascorbate PTS transporter. L-ascorbate-6-phosphate reacts with a probable L-ascorbate-6-phosphate lactonase ulaG, resulting in a 3-keto-L-gulonate 6-phosphate. The compound 3-keto-L-gulonate 6-phosphate can then be processed aerobically or anaerobically. Aerobic: 3-keto-L-gulonate 6-phosphate is decarboxylated by a 3-keto-L-gulonate-6-phosphate decarboxylase ulaD, releasing carbon dioxide and L-xylulose-5-phosphate, which is then changed into an isomer by L-ribulose-5-phosphate 3-epimerase ulaE, resulting in L-ribulose 5-phosphate. The product also changes into a different isomer through a L-ribulose-5-phosphate 4-epimerase ulaF resulting in Xylulose 5-phosphate, which is finally used as part of the pentose phosphate pathway. Anaerobic: 3-keto-L-gulonate 6-phosphate is decarboxylated by 3-keto-L-gulonate 6-phosphate decarboxylase sgbH, releasing carbon dioxide and L-xylulose-5-phosphate, which is changed into an isomer by predicted L-xylulose 5-phosphate 3-epimerase, resulting in L-ribulose 5-phosphate. The product again changes into a different isomer through a L-ribulose-5-phosphate 4-epimerase resulting in Xylulose 5-phosphate. Xylulose 5-phosphate then continues as part of the pentose phosphate pathway. Expression of the ula regulon is regulated by the L-ascorbate 6-phosphate-binding repressor UlaR and by cAMP-CRP. Under aerobic conditions, metabolism of L-ascorbate is hindered by the special reactivity and toxicity of this compound in the presence of oxygen.

Pathway: Ascorbate Metabolism (SMP0385899)